One subsystem of Generated by homology with MetaCyc database (JunGeng/Microbiota-D3), a genome-scale metabolic model of Faecalibacterium prausnitzii: 4 reactions and 5 genes.

- 2-oxoglutarate + L-isoleucine <-> (S)-3-methyl-2-oxopentanoate + L-glutamate in the system. branched-chain-amino-acid aminotransferase;isoleucine transaminase;L-isoleucine:2-oxoglutarate aminotransferase (EC 2.6.1.42), encoded by WP_005928914.1. Rhea 24804; KEGG R02199.
- 2-oxobutanoate + H+ + pyruvate -> (S)-2-aceto-2-hydroxybutanoate + CO2 in the system. (S)-2-aceto-2-hydroxybutanoate synthase;acetohydroxybutanoate synthase;pyruvate:2-oxobutanoate acetaldehydetransferase (decarboxylating) (EC 2.2.1.6), encoded by WP_005929350.1 or WP_005929352.1. Rhea 27655; KEGG R08648.
- (S)-2-aceto-2-hydroxybutanoate + NADPH + H+ -> (R)-2,3-dihydroxy-3-methylpentanoate + NADP+ in the system. (R)-2,3-dihydroxy-3-methylpentanoate isomeroreductase;(R)-2,3-dihydroxy-3-methylpentanoate:NADP+ oxidoreductase (isomerizing) (EC 1.1.1.86), encoded by WP_005929348.1. Rhea 13493.
- (R)-2,3-dihydroxy-3-methylpentanoate -> (S)-3-methyl-2-oxopentanoate + H2O in the system. 2,3-dihydroxy-3-methylvalerate hydro-lyase;(R)-2,3-dihydroxy-3-methylpentanoate dehydratase;dihydroxy-acid dehydratase (EC 4.2.1.9), encoded by WP_005929346.1. Rhea 27695; KEGG R05070.

Genes: WP_005929346.1, WP_005928914.1, WP_005929350.1, WP_005929352.1, WP_005929348.1

Subsystem: L-isoleucine biosynthesis III